output_pathwaytools_IAI1 (PaulineGHG/aucomana): 1,3-propanediol biosynthesis (engineered)
Organism: an organism or community that the file does not name
5 reactions and 7 genes.

- D-glucopyranose + ATP => D-glucopyranose 6-phosphate + ADP + H+ in the cytosol. glucokinase, encoded by ECIAI1_2454.
- D-glucopyranose 6-phosphate <=> β-D-fructofuranose 6-phosphate in the cytosol. glucosephosphate isomerase, encoded by ECIAI1_4250.
- ATP + β-D-fructofuranose 6-phosphate => H+ + ADP + β-D-fructose 1,6-bisphosphate in the cytosol. 6-phosphofructokinase II, encoded by (ECIAI1_1781) or (ECIAI1_4121).
- β-D-fructose 1,6-bisphosphate <=> glycerone phosphate + D-glyceraldehyde 3-phosphate in the cytosol. fructose-bisphosphate aldolase class I, encoded by (ECIAI1_2171) or (ECIAI1_3045).
- glycerone phosphate + NADH + H+ => sn-glycerol 3-phosphate + NAD+ in the cytosol. glycerol-3-phosphate dehydrogenase (NAD+), encoded by ECIAI1_3781.